685782.3 (emmamglass/ProbioticsAndWomensHealth): One carbon pool by folate
Organism: Bartonella rochalimae ATCC BAA-1498
12 reactions and 7 genes.
The model file names no subsystems; reactions are grouped by the subsystem or pathway that their identifiers have in BiGG, VMH, KEGG or MetaCyc, so a group may be only a fragment of its pathway.
Identifiers like bara:BA1379B_013060 are KEGG genes, often of other species, which seem to stand in for this genome's matching genes.

1. 10-Formyltetrahydrofolate:L-methionyl-tRNA N-formyltransferase (rxn30128_c), EC 2.1.2.9
   10-Formyltetrahydrofolate + L-Methionyl-tRNA <-> N-Formylmethionyl-tRNA + H+ + Tetrahydrofolate  (cytosol)
   Genes: bara:BA1379B_013060 or tmr:Tmar_0918

2. N2-Formyl-N1-(5-phospho-D-ribosyl)glycinamide formyltransferase (rxn35343_c), EC 2.1.2.2
   2 H+ + Tetrahydrofolate + N-Formyl-GAR <-> GAR + H2O + 5-10-Methenyltetrahydrofolate  (cytosol)
   Genes: bara:BA1379B_005800

3. Methenyltetrahydrofolate Cyclohydrolase (rxn35246_c), EC 3.5.4.9
   H+ + 10-Formyltetrahydrofolate <-> H2O + 5-10-Methenyltetrahydrofolate  (cytosol)
   Genes: barr:Bra60_001130

4. Methylenetetrahydrofolate Dehydrogenase (Nadp+) (rxn32777_c), EC 1.5.1.5
   NADPH + 5-10-Methenyltetrahydrofolate <-> NADP + 5-10-Methylenetetrahydrofolate  (cytosol)
   Genes: barr:Bra60_001130

5. 5,6,7,8-Tetrahydrofolate:Nadp+ Oxidoreductase (rxn12649_c), EC 1.5.1.3
   Folate + 2 NADPH + 2 H+ <-> 2 NADP + Tetrahydrofolate  (cytosol)
   Genes: bara:BA1379B_003040

6. 5,6,7,8-tetrahydrofolate:NADP+ oxidoreductase (rxn30104_c), EC 1.5.1.3
   NADP + Tetrahydrofolate <-> NADPH + H+ + Dihydrofolate  (cytosol)
   Genes: bara:BA1379B_003040

7. Dihydrofolate:NAD+ oxidoreductase (rxn01601_c), EC 1.5.1.3
   NAD + Dihydrofolate <-> NADH + H+ + Folate  (cytosol)
   Genes: bara:BA1379B_003040

8. 5,6,7,8-Tetrahydrofolate:NAD+ oxidoreductase (rxn14120_c), EC 1.5.1.3
   2 NAD + Tetrahydrofolate <-> 2 NADH + 2 H+ + Folate  (cytosol)
   Genes: bara:BA1379B_003040

9. Dihydrofolate:NADP+ oxidoreductase (rxn01602_c), EC 1.5.1.3
   NADP + Dihydrofolate <-> NADPH + H+ + Folate  (cytosol)
   Genes: bara:BA1379B_003040

10. 5,6,7,8-Tetrahydrofolate:NAD+ oxidoreductase (rxn32434_c), EC 1.5.1.3
   NADH + H+ + Dihydrofolate <-> NAD + Tetrahydrofolate  (cytosol)
   Genes: bara:BA1379B_003040

11. RXN-6321 (rxn24149_c), EC 2.1.2.10
   5-Formyltetrahydrofolate + H+ -> 5-10-Methenyltetrahydrofolate + H2O  (cytosol)
   Genes: bara:BA1379B_007570

12. 5-Formyltetrahydrofolate Cyclo-Ligase (rxn32228_c), EC 6.3.3.2
   ATP + 5-Formyltetrahydrofolate -> ADP + Phosphate + 5-10-Methenyltetrahydrofolate  (cytosol)
   Genes: bara:BA1379B_010630